Glutamate metabolism in an organism or community that the file does not name
Subsystem of Psychrobacter_sp_A36_bc80_testmultiplegenomes (TheMEMOLab/SalmonMicrobialGenomeAtlas_SMGA), a genome-scale metabolic model of an organism or community that the file does not name. It holds 10 reactions and 22 genes.

1. glutamate racemase, EC 5.1.1.3
   D-Glutamate <-> L-glutamate  (cytosol)
   Genes: Psychrobacter_sp._A36_bc80__testmultiplegenomes.RAST.CDS.1184

2. 4-aminobutyrate transaminase
   4-Aminobutanoate + 2-Oxoglutarate <-> L-glutamate + Succinic semialdehyde  (cytosol)
   Genes: Psychrobacter_sp._A36_bc80__testmultiplegenomes.RAST.CDS.2159

3. L-Alanine Transaminase, EC 2.6.1.2
   2-Oxoglutarate + L-alanine <-> L-glutamate + Pyruvate  (cytosol)
   Genes: Psychrobacter_sp._A36_bc80__testmultiplegenomes.RAST.CDS.3301

4. Glutamine Synthetase, EC 6.3.1.2
   ATP + L-glutamate + Ammonium -> ADP + L-glutamine + H+ + phosphate  (cytosol)
   Genes: Psychrobacter_sp._A36_bc80__testmultiplegenomes.RAST.CDS.2746

5. glutaminase, EC 1.4.1.13, 1.4.7.1, 3.5.1.2
   L-glutamine + H2O -> L-glutamate + Ammonium  (cytosol)
   Genes: Psychrobacter_sp._A36_bc80__testmultiplegenomes.RAST.CDS.2170 or (Psychrobacter_sp._A36_bc80__testmultiplegenomes.RAST.CDS.173 or Psychrobacter_sp._A36_bc80__testmultiplegenomes.RAST.CDS.174) or Psychrobacter_sp._A36_bc80__testmultiplegenomes.RAST.CDS.2172

6. glutamate dehydrogenase (NAD), EC 1.4.1.2, 1.4.1.3, 1.4.1.4
   L-glutamate + H2O + NAD+ -> 2-Oxoglutarate + H+ + NADH + Ammonium  (cytosol)
   Genes: Psychrobacter_sp._A36_bc80__testmultiplegenomes.RAST.CDS.2670 or Psychrobacter_sp._A36_bc80__testmultiplegenomes.RAST.CDS.2667 or Psychrobacter_sp._A36_bc80__testmultiplegenomes.RAST.CDS.2671 or Psychrobacter_sp._A36_bc80__testmultiplegenomes.RAST.CDS.2666 or Psychrobacter_sp._A36_bc80__testmultiplegenomes.RAST.CDS.2669 or Psychrobacter_sp._A36_bc80__testmultiplegenomes.RAST.CDS.2668

7. glutamate dehydrogenase (NADP), EC 1.4.1.13, 1.4.1.3, 1.4.1.4
   L-glutamate + H2O + NADP+ <-> 2-Oxoglutarate + H+ + NADPH + Ammonium  (cytosol)
   Genes: (Psychrobacter_sp._A36_bc80__testmultiplegenomes.RAST.CDS.1303 or Psychrobacter_sp._A36_bc80__testmultiplegenomes.RAST.CDS.1302) or (Psychrobacter_sp._A36_bc80__testmultiplegenomes.RAST.CDS.1305 or Psychrobacter_sp._A36_bc80__testmultiplegenomes.RAST.CDS.2921 or Psychrobacter_sp._A36_bc80__testmultiplegenomes.RAST.CDS.1304) or Psychrobacter_sp._A36_bc80__testmultiplegenomes.RAST.CDS.1638

8. L-Glutamate:NADP+ oxidoreductase (transaminating)
   2 L-glutamate + NADP+ <-> 2-Oxoglutarate + L-glutamine + H+ + NADPH  (cytosol)
   Genes: (Psychrobacter_sp._A36_bc80__testmultiplegenomes.RAST.CDS.1302 or Psychrobacter_sp._A36_bc80__testmultiplegenomes.RAST.CDS.1303) and (Psychrobacter_sp._A36_bc80__testmultiplegenomes.RAST.CDS.2921 or Psychrobacter_sp._A36_bc80__testmultiplegenomes.RAST.CDS.1305 or Psychrobacter_sp._A36_bc80__testmultiplegenomes.RAST.CDS.1304)

9. (S)-1-pyrroline-5-carboxylate:NADP+ oxidoreductase
   1-Pyrroline-5-carboxylate + 2 H2O + NADP+ <-> L-glutamate + H+ + NADPH  (cytosol)
   Genes: Psychrobacter_sp._A36_bc80__testmultiplegenomes.RAST.CDS.2304 or Psychrobacter_sp._A36_bc80__testmultiplegenomes.RAST.CDS.2303

10. 1-pyrroline-5-carboxylate dehydrogenase, EC 1.2.1.88, 1.5.1.12
   L-Glutamate 5-semialdehyde + H2O + NAD+ -> L-glutamate + 2 H+ + NADH  (cytosol)
   Genes: Psychrobacter_sp._A36_bc80__testmultiplegenomes.RAST.CDS.2304 or Psychrobacter_sp._A36_bc80__testmultiplegenomes.RAST.CDS.2303

Genes: Psychrobacter_sp._A36_bc80__testmultiplegenomes.RAST.CDS.2159, Psychrobacter_sp._A36_bc80__testmultiplegenomes.RAST.CDS.3301, Psychrobacter_sp._A36_bc80__testmultiplegenomes.RAST.CDS.2746, Psychrobacter_sp._A36_bc80__testmultiplegenomes.RAST.CDS.2670, Psychrobacter_sp._A36_bc80__testmultiplegenomes.RAST.CDS.2667, Psychrobacter_sp._A36_bc80__testmultiplegenomes.RAST.CDS.2671, Psychrobacter_sp._A36_bc80__testmultiplegenomes.RAST.CDS.2666, Psychrobacter_sp._A36_bc80__testmultiplegenomes.RAST.CDS.2669, Psychrobacter_sp._A36_bc80__testmultiplegenomes.RAST.CDS.2668, Psychrobacter_sp._A36_bc80__testmultiplegenomes.RAST.CDS.1303, Psychrobacter_sp._A36_bc80__testmultiplegenomes.RAST.CDS.1302, Psychrobacter_sp._A36_bc80__testmultiplegenomes.RAST.CDS.1305, Psychrobacter_sp._A36_bc80__testmultiplegenomes.RAST.CDS.2921, Psychrobacter_sp._A36_bc80__testmultiplegenomes.RAST.CDS.1304, Psychrobacter_sp._A36_bc80__testmultiplegenomes.RAST.CDS.1638, Psychrobacter_sp._A36_bc80__testmultiplegenomes.RAST.CDS.2170, Psychrobacter_sp._A36_bc80__testmultiplegenomes.RAST.CDS.173, Psychrobacter_sp._A36_bc80__testmultiplegenomes.RAST.CDS.174, Psychrobacter_sp._A36_bc80__testmultiplegenomes.RAST.CDS.2172, Psychrobacter_sp._A36_bc80__testmultiplegenomes.RAST.CDS.1184, Psychrobacter_sp._A36_bc80__testmultiplegenomes.RAST.CDS.2304, Psychrobacter_sp._A36_bc80__testmultiplegenomes.RAST.CDS.2303